One subsystem of AGORA2 Escherichia coli P0299438 8, a genome-scale metabolic model of Escherichia coli P0299438 8, version 2.01: 1144 reactions (part 1 of 6).

1. 1,5-Diaminopentane diffusion extracellular to periplasm
   1,5-Diaminopentane [extracellular space] <-> 1,5-Diaminopentane [periplasm]

2. Lysine/Cadaverine antiporter, periplasmatic
   1,5-Diaminopentane [cytosol] + proton [periplasm] + L-lysine [periplasm] <-> 1,5-Diaminopentane [periplasm] + proton [cytosol] + L-lysine [cytosol]

3. L-lysine reversible transport via proton symport, periplasmatic
   proton [periplasm] + L-lysine [periplasm] <-> proton [cytosol] + L-lysine [cytosol]

4. L-lysine transport out via proton antiport (cytoplasm to extracellular), periplasmatic
   proton [periplasm] + L-lysine [cytosol] -> proton [cytosol] + L-lysine [periplasm]

5. L-lysine diffusion extracellular to periplasm
   L-lysine [extracellular space] <-> L-lysine [periplasm]

6. 1,5-Diaminopentane (cadaverine) export, periplasmatic
   1,5-Diaminopentane [cytosol] -> 1,5-Diaminopentane [periplasm]

7. 1-hydroxy S-ibuprofen-glucuronide diffusion extracellular to periplasm
   1-hydroxy S-ibuprofen-glucuronide [extracellular space] <-> 1-hydroxy S-ibuprofen-glucuronide [periplasm]

8. Glucuronate transport in via proton symport (in),1-hydroxy S-ibuprofen-glucuronide, periplasmatic
   1-hydroxy S-ibuprofen-glucuronide [periplasm] + proton [periplasm] -> 1-hydroxy S-ibuprofen-glucuronide [cytosol] + proton [cytosol]

9. beta-glucuronidase reaction product export,1-hydroxy S-ibuprofen, periplasmatic
   1-hydroxy S-ibuprofen [cytosol] -> 1-hydroxy S-ibuprofen [periplasm]

10. 1-hydroxy S-ibuprofen diffusion extracellular to periplasm
   1-hydroxy S-ibuprofen [extracellular space] <-> 1-hydroxy S-ibuprofen [periplasm]

11. 1-OH-midazolam-glucuronide diffusion extracellular to periplasm
   1-OH-midazolam-glucuronide [extracellular space] <-> 1-OH-midazolam-glucuronide [periplasm]

12. Glucuronate transport in via proton symport 1-OH-midazolam-glucuronide, periplasmatic
   1-OH-midazolam-glucuronide [periplasm] + proton [periplasm] -> 1-OH-midazolam-glucuronide [cytosol] + proton [cytosol]

13. beta-glucuronidase reaction product export 1-OH-midazolam, periplasmatic
   1-OH-midazolam [cytosol] -> 1-OH-midazolam [periplasm]

14. 1-OH-midazolam diffusion extracellular to periplasm
   1-OH-midazolam [extracellular space] <-> 1-OH-midazolam [periplasm]

15. 2-Dehydro-3-deoxy-D-gluconate diffusion extracellular to periplasm
   2-Dehydro-3-deoxy-D-gluconate [extracellular space] <-> 2-Dehydro-3-deoxy-D-gluconate [periplasm]

16. 2-dehydro-3-deoxy-D-gluconate transport via proton symport, reversible, periplasmatic
   2-Dehydro-3-deoxy-D-gluconate [periplasm] + proton [periplasm] <-> 2-Dehydro-3-deoxy-D-gluconate [cytosol] + proton [cytosol]

17. 2-Demethylmenaquinone 8 diffusion extracellular to periplasm
   2-Demethylmenaquinone 8 [extracellular space] <-> 2-Demethylmenaquinone 8 [periplasm]

18. 2-Demethylmenaquinone 8 uptake via ABC transporter, periplasmatic
   2-Demethylmenaquinone 8 [periplasm] + ATP [cytosol] + Water [cytosol] -> 2-Demethylmenaquinone 8 [cytosol] + ADP [cytosol] + proton [cytosol] + hydrogenphosphate [cytosol]

19. 2-hydroxy-atorvastatin-acyl-glucuronide diffusion extracellular to periplasm
   2-hydroxy-atorvastatin-acyl-glucuronide [extracellular space] <-> 2-hydroxy-atorvastatin-acyl-glucuronide [periplasm]

20. Glucuronate transport in via proton symport 2-hydroxy-atorvastatin-acyl-glucuronide, periplasmatic
   2-hydroxy-atorvastatin-acyl-glucuronide [periplasm] + proton [periplasm] -> 2-hydroxy-atorvastatin-acyl-glucuronide [cytosol] + proton [cytosol]

21. beta-glucuronidase reaction product export 2-hydroxy-atorvastatin-acid / ortho-hydroxy-atorvastatin acid, periplasmatic
   2-hydroxy-atorvastatin-acid / ortho-hydroxy-atorvastatin acid [cytosol] -> 2-hydroxy-atorvastatin-acid / ortho-hydroxy-atorvastatin acid [periplasm]

22. 2-hydroxy-atorvastatin-acid / ortho-hydroxy-atorvastatin acid diffusion extracellular to periplasm
   2-hydroxy-atorvastatin-acid / ortho-hydroxy-atorvastatin acid [extracellular space] <-> 2-hydroxy-atorvastatin-acid / ortho-hydroxy-atorvastatin acid [periplasm]

23. 2-hydroxy-atorvastatin-lactone-glucuronide diffusion extracellular to periplasm
   2-hydroxy-atorvastatin-lactone-glucuronide [extracellular space] <-> 2-hydroxy-atorvastatin-lactone-glucuronide [periplasm]

24. Glucuronate transport in via proton symport 2-hydroxy-atorvastatin-lactone-glucuronide, periplasmatic
   2-hydroxy-atorvastatin-lactone-glucuronide [periplasm] + proton [periplasm] -> 2-hydroxy-atorvastatin-lactone-glucuronide [cytosol] + proton [cytosol]

25. beta-glucuronidase reaction product export 2-hydroxy-atorvastatin-lactone / ortho-hydroxy-atorvastatin lactone, periplasmatic
   2-hydroxy-atorvastatin-lactone / ortho-hydroxy-atorvastatin lactone [cytosol] -> 2-hydroxy-atorvastatin-lactone / ortho-hydroxy-atorvastatin lactone [periplasm]

26. 2-hydroxy-atorvastatin-lactone / ortho-hydroxy-atorvastatin lactone diffusion extracellular to periplasm
   2-hydroxy-atorvastatin-lactone / ortho-hydroxy-atorvastatin lactone [extracellular space] <-> 2-hydroxy-atorvastatin-lactone / ortho-hydroxy-atorvastatin lactone [periplasm]

27. 2-hydroxy S-ibuprofen-glucuronide diffusion extracellular to periplasm
   2-hydroxy S-ibuprofen-glucuronide [extracellular space] <-> 2-hydroxy S-ibuprofen-glucuronide [periplasm]

28. Glucuronate transport in via proton symport (in),2-hydroxy S-ibuprofen-glucuronide, periplasmatic
   2-hydroxy S-ibuprofen-glucuronide [periplasm] + proton [periplasm] -> 2-hydroxy S-ibuprofen-glucuronide [cytosol] + proton [cytosol]

29. beta-glucuronidase reaction product export,2-hydroxy-S-ibuprofen, periplasmatic
   2-hydroxy-S-ibuprofen [cytosol] -> 2-hydroxy-S-ibuprofen [periplasm]

30. 2-hydroxy-S-ibuprofen diffusion extracellular to periplasm
   2-hydroxy-S-ibuprofen [extracellular space] <-> 2-hydroxy-S-ibuprofen [periplasm]

31. 2-Oxobutanoate diffusion extracellular to periplasm
   2-Oxobutanoate [extracellular space] <-> 2-Oxobutanoate [periplasm]

32. 2-Oxobutanoate transport via proton symport, reversible, periplasmatic
   2-Oxobutanoate [periplasm] + proton [periplasm] <-> 2-Oxobutanoate [cytosol] + proton [cytosol]

33. 2-Hydroxy Carbamazepine Glucuronide diffusion extracellular to periplasm
   2-Hydroxy Carbamazepine Glucuronide [extracellular space] <-> 2-Hydroxy Carbamazepine Glucuronide [periplasm]

34. Glucuronate transport in via proton symport 2-Hydroxy Carbamazepine Glucuronide, periplasmatic
   2-Hydroxy Carbamazepine Glucuronide [periplasm] + proton [periplasm] -> 2-Hydroxy Carbamazepine Glucuronide [cytosol] + proton [cytosol]

35. beta-glucuronidase reaction product export 2-Hydroxycarbamazepine, periplasmatic
   2-Hydroxycarbamazepine [cytosol] -> 2-Hydroxycarbamazepine [periplasm]

36. 2-Hydroxycarbamazepine diffusion extracellular to periplasm
   2-Hydroxycarbamazepine [extracellular space] <-> 2-Hydroxycarbamazepine [periplasm]

37. 2-Hydroxymetronidazole Glucuronide diffusion extracellular to periplasm
   2-Hydroxymetronidazole Glucuronide [extracellular space] <-> 2-Hydroxymetronidazole Glucuronide [periplasm]

38. Glucuronate transport in via proton symport 2-Hydroxymetronidazole Glucuronide, periplasmatic
   2-Hydroxymetronidazole Glucuronide [periplasm] + proton [periplasm] -> 2-Hydroxymetronidazole Glucuronide [cytosol] + proton [cytosol]

39. beta-glucuronidase reaction product export 2-Hydroxymetronidazole, periplasmatic
   2-Hydroxymetronidazole [cytosol] -> 2-Hydroxymetronidazole [periplasm]

40. 2-Hydroxymetronidazole diffusion extracellular to periplasm
   2-Hydroxymetronidazole [extracellular space] <-> 2-Hydroxymetronidazole [periplasm]

41. (3,4-dihydroxyphenyl)acetate diffusion extracellular to periplasm
   (3,4-dihydroxyphenyl)acetate [extracellular space] <-> (3,4-dihydroxyphenyl)acetate [periplasm]

42. (3,4-dihydroxyphenyl)acetate transport in via proton symport reversible, periplasmatic
   (3,4-dihydroxyphenyl)acetate [periplasm] + proton [periplasm] <-> (3,4-dihydroxyphenyl)acetate [cytosol] + proton [cytosol]

43. L-dopa diffusion extracellular to periplasm
   L-dopa [extracellular space] <-> L-dopa [periplasm]

44. L-Dopa/Dopamine antiport, periplasmatic
   L-dopa [periplasm] + Dopamine [cytosol] <-> L-dopa [cytosol] + Dopamine [periplasm]

45. Dopamine diffusion extracellular to periplasm
   Dopamine [extracellular space] <-> Dopamine [periplasm]

46. 3-hydroxy S-ibuprofen-glucuronide diffusion extracellular to periplasm
   3-hydroxy S-ibuprofen-glucuronide [extracellular space] <-> 3-hydroxy S-ibuprofen-glucuronide [periplasm]

47. Glucuronate transport in via proton symport (in),3-hydroxy S-ibuprofen-glucuronide, periplasmatic
   3-hydroxy S-ibuprofen-glucuronide [periplasm] + proton [periplasm] -> 3-hydroxy S-ibuprofen-glucuronide [cytosol] + proton [cytosol]

48. beta-glucuronidase reaction product export,3-hydroxy S-ibuprofen, periplasmatic
   3-hydroxy S-ibuprofen [cytosol] -> 3-hydroxy S-ibuprofen [periplasm]

49. 3-hydroxy S-ibuprofen diffusion extracellular to periplasm
   3-hydroxy S-ibuprofen [extracellular space] <-> 3-hydroxy S-ibuprofen [periplasm]

50. 3-Hydroxyphenylacetate diffusion extracellular to periplasm
   3-Hydroxyphenylacetate [extracellular space] <-> 3-Hydroxyphenylacetate [periplasm]

51. 3-Hydroxyphenylacetate transport in via proton symport reversible, periplasmatic
   3-Hydroxyphenylacetate [periplasm] + proton [periplasm] <-> 3-Hydroxyphenylacetate [cytosol] + proton [cytosol]

52. beta-glucuronidase reaction product export 3-methoxy-acetaminophen, periplasmatic
   3-methoxy-acetaminophen [cytosol] -> 3-methoxy-acetaminophen [periplasm]

53. 3-methoxy-acetaminophen diffusion extracellular to periplasm
   3-methoxy-acetaminophen [extracellular space] <-> 3-methoxy-acetaminophen [periplasm]

54. 3-Hydroxy Carbamazepine Glucuronide diffusion extracellular to periplasm
   3-Hydroxy Carbamazepine Glucuronide [extracellular space] <-> 3-Hydroxy Carbamazepine Glucuronide [periplasm]

55. Glucuronate transport in via proton symport 3-Hydroxy Carbamazepine Glucuronide, periplasmatic
   3-Hydroxy Carbamazepine Glucuronide [periplasm] + proton [periplasm] -> 3-Hydroxy Carbamazepine Glucuronide [cytosol] + proton [cytosol]

56. beta-glucuronidase reaction product export 3-Hydroxycarbamazepine, periplasmatic
   3-Hydroxycarbamazepine [cytosol] -> 3-Hydroxycarbamazepine [periplasm]

57. 3-Hydroxycarbamazepine diffusion extracellular to periplasm
   3-Hydroxycarbamazepine [extracellular space] <-> 3-Hydroxycarbamazepine [periplasm]

58. 3-Hydroxydesloratadine Glucuronide diffusion extracellular to periplasm
   3-Hydroxydesloratadine Glucuronide [extracellular space] <-> 3-Hydroxydesloratadine Glucuronide [periplasm]

59. Glucuronate transport in via proton symport 3-Hydroxydesloratadine Glucuronide, periplasmatic
   3-Hydroxydesloratadine Glucuronide [periplasm] + proton [periplasm] -> 3-Hydroxydesloratadine Glucuronide [cytosol] + proton [cytosol]

60. beta-glucuronidase reaction product export 3-Hydroxydesloratadine, periplasmatic
   3-Hydroxydesloratadine [cytosol] -> 3-Hydroxydesloratadine [periplasm]

61. 3-Hydroxydesloratadine diffusion extracellular to periplasm
   3-Hydroxydesloratadine [extracellular space] <-> 3-Hydroxydesloratadine [periplasm]

62. 3-Hydroxy N-Desethylamiodarone Glucuronide (3-Hydroxy_MDEA_Glc) (M15) diffusion extracellular to periplasm
   3-Hydroxy N-Desethylamiodarone Glucuronide (3-Hydroxy_MDEA_Glc) (M15) [extracellular space] <-> 3-Hydroxy N-Desethylamiodarone Glucuronide (3-Hydroxy_MDEA_Glc) (M15) [periplasm]

63. Glucuronate transport in via proton symport 3-Hydroxy N-Desethylamiodarone Glucuronide (3-Hydroxy_MDEA_Glc) (M15), periplasmatic
   3-Hydroxy N-Desethylamiodarone Glucuronide (3-Hydroxy_MDEA_Glc) (M15) [periplasm] + proton [periplasm] -> 3-Hydroxy N-Desethylamiodarone Glucuronide (3-Hydroxy_MDEA_Glc) (M15) [cytosol] + proton [cytosol]

64. beta-glucuronidase reaction product export 3-Hydroxy N-Desethylamiodarone (3-Hydroxy_MDEA) (M8), periplasmatic
   3-Hydroxy N-Desethylamiodarone (3-Hydroxy_MDEA) (M8) [cytosol] -> 3-Hydroxy N-Desethylamiodarone (3-Hydroxy_MDEA) (M8) [periplasm]

65. 3-Hydroxy N-Desethylamiodarone (3-Hydroxy_MDEA) (M8) diffusion extracellular to periplasm
   3-Hydroxy N-Desethylamiodarone (3-Hydroxy_MDEA) (M8) [extracellular space] <-> 3-Hydroxy N-Desethylamiodarone (3-Hydroxy_MDEA) (M8) [periplasm]

66. 3-Hydroxymorphinan O-Glucuronide diffusion extracellular to periplasm
   3-Hydroxymorphinan O-Glucuronide [extracellular space] <-> 3-Hydroxymorphinan O-Glucuronide [periplasm]

67. Glucuronate transport in via proton symport 3-Hydroxymorphinan O-Glucuronide, periplasmatic
   3-Hydroxymorphinan O-Glucuronide [periplasm] + proton [periplasm] -> 3-Hydroxymorphinan O-Glucuronide [cytosol] + proton [cytosol]

68. beta-glucuronidase reaction product export 3-Hydroxymorphinan, periplasmatic
   3-Hydroxymorphinan [cytosol] -> 3-Hydroxymorphinan [periplasm]

69. 3-Hydroxymorphinan diffusion extracellular to periplasm
   3-Hydroxymorphinan [extracellular space] <-> 3-Hydroxymorphinan [periplasm]

70. 4-Aminobutanoate diffusion extracellular to periplasm
   4-Aminobutanoate [extracellular space] <-> 4-Aminobutanoate [periplasm]

71. 4-aminobutyrate reversible transport in via proton symport, irreversible, periplasmatic
   4-Aminobutanoate [periplasm] + proton [periplasm] -> 4-Aminobutanoate [cytosol] + proton [cytosol]

72. 4-aminobutyrate/glutamate antiport, periplasmatic
   4-Aminobutanoate [cytosol] + L-glutamate [periplasm] <-> 4-Aminobutanoate [periplasm] + L-glutamate [cytosol]

73. 4-Aminobenzoate diffusion extracellular to periplasm
   4-Aminobenzoate [extracellular space] <-> 4-Aminobenzoate [periplasm]

74. 4-aminobenzoic acid transport via proton symport, periplasmatic
   4-Aminobenzoate [periplasm] + proton [periplasm] -> 4-Aminobenzoate [cytosol] + proton [cytosol]

75. 4-Dehydroxytempol 1-O-Glucuronide diffusion extracellular to periplasm
   4-Dehydroxytempol 1-O-Glucuronide [extracellular space] <-> 4-Dehydroxytempol 1-O-Glucuronide [periplasm]

76. Glucuronate transport in via proton symport 4-Dehydroxytempol 1-O-Glucuronide, periplasmatic
   4-Dehydroxytempol 1-O-Glucuronide [periplasm] + proton [periplasm] -> 4-Dehydroxytempol 1-O-Glucuronide [cytosol] + proton [cytosol]

77. beta-glucuronidase reaction product export 4-Dehydroxytempol, periplasmatic
   4-Dehydroxytempol [cytosol] -> 4-Dehydroxytempol [periplasm]

78. 4-Dehydroxytempol diffusion extracellular to periplasm
   4-Dehydroxytempol [extracellular space] <-> 4-Dehydroxytempol [periplasm]

79. 4-OH-midazolam-glucuronide diffusion extracellular to periplasm
   4-OH-midazolam-glucuronide [extracellular space] <-> 4-OH-midazolam-glucuronide [periplasm]

80. Glucuronate transport in via proton symport 4-OH-midazolam-glucuronide, periplasmatic
   4-OH-midazolam-glucuronide [periplasm] + proton [periplasm] -> 4-OH-midazolam-glucuronide [cytosol] + proton [cytosol]

81. beta-glucuronidase reaction product export 4-OH-midazolam, periplasmatic
   4-OH-midazolam [cytosol] -> 4-OH-midazolam [periplasm]

82. 4-OH-midazolam diffusion extracellular to periplasm
   4-OH-midazolam [extracellular space] <-> 4-OH-midazolam [periplasm]

83. 4-Hydroxydiclofenac Glucuronide diffusion extracellular to periplasm
   4-Hydroxydiclofenac Glucuronide [extracellular space] <-> 4-Hydroxydiclofenac Glucuronide [periplasm]

84. Glucuronate transport in via proton symport 4-Hydroxydiclofenac Glucuronide, periplasmatic
   4-Hydroxydiclofenac Glucuronide [periplasm] + proton [periplasm] -> 4-Hydroxydiclofenac Glucuronide [cytosol] + proton [cytosol]

85. beta-glucuronidase reaction product export 4-Hydroxydiclofenac, periplasmatic
   4-Hydroxydiclofenac [cytosol] -> 4-Hydroxydiclofenac [periplasm]

86. 4-Hydroxydiclofenac diffusion extracellular to periplasm
   4-Hydroxydiclofenac [extracellular space] <-> 4-Hydroxydiclofenac [periplasm]

87. 4-Hydroxybenzyl Ketoprofen Glucuronide diffusion extracellular to periplasm
   4-Hydroxybenzyl Ketoprofen Glucuronide [extracellular space] <-> 4-Hydroxybenzyl Ketoprofen Glucuronide [periplasm]

88. Glucuronate transport in via proton symport 4-Hydroxybenzyl Ketoprofen Glucuronide, periplasmatic
   4-Hydroxybenzyl Ketoprofen Glucuronide [periplasm] + proton [periplasm] -> 4-Hydroxybenzyl Ketoprofen Glucuronide [cytosol] + proton [cytosol]

89. beta-glucuronidase reaction product export 4-Hydroxybenzyl Ketoprofen, periplasmatic
   4-Hydroxybenzyl Ketoprofen [cytosol] -> 4-Hydroxybenzyl Ketoprofen [periplasm]

90. 4-Hydroxybenzyl Ketoprofen diffusion extracellular to periplasm
   4-Hydroxybenzyl Ketoprofen [extracellular space] <-> 4-Hydroxybenzyl Ketoprofen [periplasm]

91. 4-Hydroxy Levamisole Glucuronide diffusion extracellular to periplasm
   4-Hydroxy Levamisole Glucuronide [extracellular space] <-> 4-Hydroxy Levamisole Glucuronide [periplasm]

92. Glucuronate transport in via proton symport 4-Hydroxy Levamisole Glucuronide, periplasmatic
   4-Hydroxy Levamisole Glucuronide [periplasm] + proton [periplasm] -> 4-Hydroxy Levamisole Glucuronide [cytosol] + proton [cytosol]

93. beta-glucuronidase reaction product export 4-Hydroxy Levamisole (M1), periplasmatic
   4-Hydroxy Levamisole (M1) [cytosol] -> 4-Hydroxy Levamisole (M1) [periplasm]

94. 4-Hydroxy Levamisole (M1) diffusion extracellular to periplasm
   4-Hydroxy Levamisole (M1) [extracellular space] <-> 4-Hydroxy Levamisole (M1) [periplasm]

95. 4-Hydroxymethamphetamine Glucuronide diffusion extracellular to periplasm
   4-Hydroxymethamphetamine Glucuronide [extracellular space] <-> 4-Hydroxymethamphetamine Glucuronide [periplasm]

96. Glucuronate transport in via proton symport 4-Hydroxymethamphetamine Glucuronide, periplasmatic
   4-Hydroxymethamphetamine Glucuronide [periplasm] + proton [periplasm] -> 4-Hydroxymethamphetamine Glucuronide [cytosol] + proton [cytosol]

97. beta-glucuronidase reaction product export 4-Hydroxymethamphetamine, periplasmatic
   4-Hydroxymethamphetamine [cytosol] -> 4-Hydroxymethamphetamine [periplasm]

98. 4-Hydroxymethamphetamine diffusion extracellular to periplasm
   4-Hydroxymethamphetamine [extracellular space] <-> 4-Hydroxymethamphetamine [periplasm]

99. 4-Hydroxypropranolol Glucuronide diffusion extracellular to periplasm
   4-Hydroxypropranolol Glucuronide [extracellular space] <-> 4-Hydroxypropranolol Glucuronide [periplasm]

100. Glucuronate transport in via proton symport 4-Hydroxypropranolol Glucuronide, periplasmatic
   4-Hydroxypropranolol Glucuronide [periplasm] + proton [periplasm] -> 4-Hydroxypropranolol Glucuronide [cytosol] + proton [cytosol]

101. beta-glucuronidase reaction product export 4-Hydroxypropanolol, periplasmatic
   4-Hydroxypropanolol [cytosol] -> 4-Hydroxypropanolol [periplasm]

102. 4-Hydroxypropanolol diffusion extracellular to periplasm
   4-Hydroxypropanolol [extracellular space] <-> 4-Hydroxypropanolol [periplasm]

103. 4-Hydroxy Triazolam Glucuronide diffusion extracellular to periplasm
   4-Hydroxy Triazolam Glucuronide [extracellular space] <-> 4-Hydroxy Triazolam Glucuronide [periplasm]

104. Glucuronate transport in via proton symport 4-Hydroxy Triazolam Glucuronide, periplasmatic
   4-Hydroxy Triazolam Glucuronide [periplasm] + proton [periplasm] -> 4-Hydroxy Triazolam Glucuronide [cytosol] + proton [cytosol]

105. beta-glucuronidase reaction product export 4-Hydroxytriazolam, periplasmatic
   4-Hydroxytriazolam [cytosol] -> 4-Hydroxytriazolam [periplasm]

106. 4-Hydroxytriazolam diffusion extracellular to periplasm
   4-Hydroxytriazolam [extracellular space] <-> 4-Hydroxytriazolam [periplasm]

107. 4-Hydroxyvoriconazole Glucuronide diffusion extracellular to periplasm
   4-Hydroxyvoriconazole Glucuronide [extracellular space] <-> 4-Hydroxyvoriconazole Glucuronide [periplasm]

108. Glucuronate transport in via proton symport 4-Hydroxyvoriconazole Glucuronide, periplasmatic
   4-Hydroxyvoriconazole Glucuronide [periplasm] + proton [periplasm] -> 4-Hydroxyvoriconazole Glucuronide [cytosol] + proton [cytosol]

109. beta-glucuronidase reaction product export 4-Hydroxyvoriconazole, periplasmatic
   4-Hydroxyvoriconazole [cytosol] -> 4-Hydroxyvoriconazole [periplasm]

110. 4-Hydroxyvoriconazole diffusion extracellular to periplasm
   4-Hydroxyvoriconazole [extracellular space] <-> 4-Hydroxyvoriconazole [periplasm]

111. 5-aminosalicylic acid (Mesalamine) diffusion extracellular to periplasm
   5-Aminosalicylic Acid (Mesalamine) [extracellular space] <-> 5-Aminosalicylic Acid (Mesalamine) [periplasm]

112. 5-aminosalicylic acid permease, periplasmatic
   5-Aminosalicylic Acid (Mesalamine) [periplasm] <-> 5-Aminosalicylic Acid (Mesalamine) [cytosol]

113. 5-Fluorouracil diffusion extracellular to periplasm
   5-Fluorouracil [extracellular space] <-> 5-Fluorouracil [periplasm]

114. 5-Fluorouracil transport via Faciliated Diffusion, periplasmatic
   5-Fluorouracil [periplasm] <-> 5-Fluorouracil [cytosol]

115. 5-Methyltetrahydrofolate diffusion extracellular to periplasm
   5-Methyltetrahydrofolate [extracellular space] <-> 5-Methyltetrahydrofolate [periplasm]

116. 5-hydroxy-fluvastatin-glucuronide diffusion extracellular to periplasm
   5-hydroxy-fluvastatin-glucuronide [extracellular space] <-> 5-hydroxy-fluvastatin-glucuronide [periplasm]

117. Glucuronate transport in via proton symport 5-hydroxy-fluvastatin-glucuronide, periplasmatic
   5-hydroxy-fluvastatin-glucuronide [periplasm] + proton [periplasm] -> 5-hydroxy-fluvastatin-glucuronide [cytosol] + proton [cytosol]

118. beta-glucuronidase reaction product export 5-hydroxy-fluvastatin, periplasmatic
   5-hydroxy-fluvastatin [cytosol] -> 5-hydroxy-fluvastatin [periplasm]

119. 5-hydroxy-fluvastatin diffusion extracellular to periplasm
   5-hydroxy-fluvastatin [extracellular space] <-> 5-hydroxy-fluvastatin [periplasm]

120. 5-Hydroxy-Sulfapyridine-O-Glucuronide diffusion extracellular to periplasm
   5-Hydroxy-Sulfapyridine-O-Glucuronide [extracellular space] <-> 5-Hydroxy-Sulfapyridine-O-Glucuronide [periplasm]

121. Glucuronate transport in via proton symport 5-Hydroxy-Sulfapyridine-O-Glucuronide, periplasmatic
   5-Hydroxy-Sulfapyridine-O-Glucuronide [periplasm] + proton [periplasm] -> 5-Hydroxy-Sulfapyridine-O-Glucuronide [cytosol] + proton [cytosol]

122. beta-glucuronidase reaction product export 5-Hydroxy-Sulfapyridine, periplasmatic
   5-Hydroxy-Sulfapyridine [cytosol] -> 5-Hydroxy-Sulfapyridine [periplasm]

123. 5-Hydroxy-Sulfapyridine diffusion extracellular to periplasm
   5-Hydroxy-Sulfapyridine [extracellular space] <-> 5-Hydroxy-Sulfapyridine [periplasm]

124. 6-beta-OH-gliclazide-glucuronide diffusion extracellular to periplasm
   6-beta-OH-gliclazide-glucuronide [extracellular space] <-> 6-beta-OH-gliclazide-glucuronide [periplasm]

125. Glucuronate transport in via proton symport 6-beta-OH-gliclazide-glucuronide, periplasmatic
   6-beta-OH-gliclazide-glucuronide [periplasm] + proton [periplasm] -> 6-beta-OH-gliclazide-glucuronide [cytosol] + proton [cytosol]

126. beta-glucuronidase reaction product export 6-beta-OH-gliclazide, periplasmatic
   6-beta-OH-gliclazide [cytosol] -> 6-beta-OH-gliclazide [periplasm]

127. 6-beta-OH-gliclazide diffusion extracellular to periplasm
   6-beta-OH-gliclazide [extracellular space] <-> 6-beta-OH-gliclazide [periplasm]

128. 6-hydroxy-fluvastatin-glucuronide diffusion extracellular to periplasm
   6-hydroxy-fluvastatin-glucuronide [extracellular space] <-> 6-hydroxy-fluvastatin-glucuronide [periplasm]

129. Glucuronate transport in via proton symport 6-hydroxy-fluvastatin-glucuronide, periplasmatic
   6-hydroxy-fluvastatin-glucuronide [periplasm] + proton [periplasm] -> 6-hydroxy-fluvastatin-glucuronide [cytosol] + proton [cytosol]

130. beta-glucuronidase reaction product export 6-hydroxy-fluvastatin, periplasmatic
   6-hydroxy-fluvastatin [cytosol] -> 6-hydroxy-fluvastatin [periplasm]

131. 6-hydroxy-fluvastatin diffusion extracellular to periplasm
   6-hydroxy-fluvastatin [extracellular space] <-> 6-hydroxy-fluvastatin [periplasm]

132. 7-Aminoclonazepam diffusion extracellular to periplasm
   7-Aminoclonazepam [extracellular space] <-> 7-Aminoclonazepam [periplasm]

133. 7-beta-OH-gliclazide-glucuronide diffusion extracellular to periplasm
   7-beta-OH-gliclazide-glucuronide [extracellular space] <-> 7-beta-OH-gliclazide-glucuronide [periplasm]

134. Glucuronate transport in via proton symport (in),7-beta-OH-gliclazide-glucuronide, periplasmatic
   7-beta-OH-gliclazide-glucuronide [periplasm] + proton [periplasm] -> 7-beta-OH-gliclazide-glucuronide [cytosol] + proton [cytosol]

135. beta-glucuronidase reaction product export,7-beta-OH-gliclazide, periplasmatic
   7-beta-OH-gliclazide [cytosol] -> 7-beta-OH-gliclazide [periplasm]

136. 7-beta-OH-gliclazide diffusion extracellular to periplasm
   7-beta-OH-gliclazide [extracellular space] <-> 7-beta-OH-gliclazide [periplasm]

137. 7-Dehydrochenodeoxycholate diffusion extracellular to periplasm
   7-Dehydrochenodeoxycholate [extracellular space] <-> 7-Dehydrochenodeoxycholate [periplasm]

138. 3alpha,12alpha-Dihydroxy-7-oxo-5beta-cholanate diffusion extracellular to periplasm
   3alpha,12alpha-Dihydroxy-7-oxo-5beta-cholanate [extracellular space] <-> 3alpha,12alpha-Dihydroxy-7-oxo-5beta-cholanate [periplasm]

139. Bile acid transport, 7-Dehydrocholate, periplasmatic
   3alpha,12alpha-Dihydroxy-7-oxo-5beta-cholanate [periplasm] + proton [periplasm] <-> 3alpha,12alpha-Dihydroxy-7-oxo-5beta-cholanate [cytosol] + proton [cytosol]

140. 7-hydroxy-Efavirenz Glucuronide diffusion extracellular to periplasm
   7-hydroxy-Efavirenz Glucuronide [extracellular space] <-> 7-hydroxy-Efavirenz Glucuronide [periplasm]

141. Glucuronate transport in via proton symport 7-hydroxy-Efavirenz Glucuronide, periplasmatic
   7-hydroxy-Efavirenz Glucuronide [periplasm] + proton [periplasm] -> 7-hydroxy-Efavirenz Glucuronide [cytosol] + proton [cytosol]

142. beta-glucuronidase reaction product export 7-hydroxy-Efavirenz, periplasmatic
   7-hydroxy-Efavirenz [cytosol] -> 7-hydroxy-Efavirenz [periplasm]

143. 7-hydroxy-Efavirenz diffusion extracellular to periplasm
   7-hydroxy-Efavirenz [extracellular space] <-> 7-hydroxy-Efavirenz [periplasm]

144. 8,14-Dihydroxyefavirenz Glucuronide diffusion extracellular to periplasm
   8,14-Dihydroxyefavirenz Glucuronide [extracellular space] <-> 8,14-Dihydroxyefavirenz Glucuronide [periplasm]

145. Glucuronate transport in via proton symport 8 14-Dihydroxyefavirenz Glucuronide, periplasmatic
   8,14-Dihydroxyefavirenz Glucuronide [periplasm] + proton [periplasm] -> 8,14-Dihydroxyefavirenz Glucuronide [cytosol] + proton [cytosol]

146. beta-glucuronidase reaction product export 8 14-Dihydroxyefavirenz, periplasmatic
   8,14-Dihydroxyefavirenz [cytosol] -> 8,14-Dihydroxyefavirenz [periplasm]

147. 8,14-Dihydroxyefavirenz diffusion extracellular to periplasm
   8,14-Dihydroxyefavirenz [extracellular space] <-> 8,14-Dihydroxyefavirenz [periplasm]

148. 8-hydroxy-Efavirenz Glucuronide diffusion extracellular to periplasm
   8-hydroxy-Efavirenz Glucuronide [extracellular space] <-> 8-hydroxy-Efavirenz Glucuronide [periplasm]

149. Glucuronate transport in via proton symport 8-hydroxy-Efavirenz Glucuronide, periplasmatic
   8-hydroxy-Efavirenz Glucuronide [periplasm] + proton [periplasm] -> 8-hydroxy-Efavirenz Glucuronide [cytosol] + proton [cytosol]

150. beta-glucuronidase reaction product export 8-hydroxy-Efavirenz, periplasmatic
   8-hydroxy-Efavirenz [cytosol] -> 8-hydroxy-Efavirenz [periplasm]

151. 8-hydroxy-Efavirenz diffusion extracellular to periplasm
   8-hydroxy-Efavirenz [extracellular space] <-> 8-hydroxy-Efavirenz [periplasm]

152. N-Acetyl-5-Aminosalicylic Acid permease, periplasmatic
   N-Acetyl-5-Aminosalicylic Acid [cytosol] <-> N-Acetyl-5-Aminosalicylic Acid [periplasm]

153. N-Acetyl-5-Aminosalicylic Acid diffusion extracellular to periplasm
   N-Acetyl-5-Aminosalicylic Acid [extracellular space] <-> N-Acetyl-5-Aminosalicylic Acid [periplasm]

154. acetaldehyde diffusion extracellular to periplasm
   Acetaldehyde [extracellular space] <-> Acetaldehyde [periplasm]

155. Acetaldehyde Reversible Transport, periplasmatic
   Acetaldehyde [periplasm] <-> Acetaldehyde [cytosol]

156. N-acetyl-D-glucosamine diffusion extracellular to periplasm
   N-acetyl-D-glucosamine [extracellular space] <-> N-acetyl-D-glucosamine [periplasm]

157. N-Acetyl-D-glucosamine transport via PEP:Pyr PTS, periplasmatic
   N-acetyl-D-glucosamine [periplasm] + Phosphoenolpyruvate [cytosol] -> N-acetyl-D-glucosamine 6-phosphate(2-) [cytosol] + Pyruvate [cytosol]

158. N-Acetylisoniazid permease, periplasmatic
   N-Acetylisoniazid [cytosol] <-> N-Acetylisoniazid [periplasm]

159. N-Acetylisoniazid diffusion extracellular to periplasm
   N-Acetylisoniazid [extracellular space] <-> N-Acetylisoniazid [periplasm]

160. Acetaminophen glucuronide diffusion extracellular to periplasm
   Acetaminophen glucuronide [extracellular space] <-> Acetaminophen glucuronide [periplasm]

161. Glucuronate transport in via proton symport Acetaminophen glucuronide, periplasmatic
   Acetaminophen glucuronide [periplasm] + proton [periplasm] -> Acetaminophen glucuronide [cytosol] + proton [cytosol]

162. Acetaminophen Glucuronide diffusion extracellular to periplasm
   Acetaminophen Glucuronide [extracellular space] <-> Acetaminophen Glucuronide [periplasm]

163. Glucuronate transport in via proton symport Acetaminophen Glucuronide, periplasmatic
   Acetaminophen Glucuronide [periplasm] + proton [periplasm] -> Acetaminophen Glucuronide [cytosol] + proton [cytosol]

164. beta-glucuronidase reaction product export Acetaminophen, periplasmatic
   acetaminophen/ paracetamol [cytosol] -> acetaminophen/ paracetamol [periplasm]

165. acetaminophen/ paracetamol diffusion extracellular to periplasm
   acetaminophen/ paracetamol [extracellular space] <-> acetaminophen/ paracetamol [periplasm]

166. Acetyl 4-Aminobenzoylglycine Glucuronide diffusion extracellular to periplasm
   Acetyl 4-Aminobenzoylglycine Glucuronide [extracellular space] <-> Acetyl 4-Aminobenzoylglycine Glucuronide [periplasm]

167. Glucuronate transport in via proton symport Acetyl 4-Aminobenzoylglycine Glucuronide, periplasmatic
   Acetyl 4-Aminobenzoylglycine Glucuronide [periplasm] + proton [periplasm] -> Acetyl 4-Aminobenzoylglycine Glucuronide [cytosol] + proton [cytosol]

168. beta-glucuronidase reaction product export Acetyl 4-Aminobenzoylglycine, periplasmatic
   Acetyl 4-Aminobenzoylglycine [cytosol] -> Acetyl 4-Aminobenzoylglycine [periplasm]

169. Acetyl 4-Aminobenzoylglycine diffusion extracellular to periplasm
   Acetyl 4-Aminobenzoylglycine [extracellular space] <-> Acetyl 4-Aminobenzoylglycine [periplasm]

170. acetate diffusion extracellular to periplasm
   Acetate [extracellular space] <-> Acetate [periplasm]

171. acetate transporter, periplasmatic
   Acetate [periplasm] <-> Acetate [cytosol]

172. Adenosine diffusion extracellular to periplasm
   Adenosine [extracellular space] <-> Adenosine [periplasm]

173. Adenosine Transport Cnt3, periplasmatic
   Adenosine [periplasm] + proton [periplasm] <-> Adenosine [cytosol] + proton [cytosol]

174. Adenosylcobalamin diffusion extracellular to periplasm
   Adenosylcobalamin [extracellular space] <-> Adenosylcobalamin [periplasm]

175. Adenosylcobalamin transport via ABC system, periplasmatic
   Adenosylcobalamin [periplasm] + ATP [cytosol] + Water [cytosol] -> Adenosylcobalamin [cytosol] + ADP [cytosol] + proton [cytosol] + hydrogenphosphate [cytosol]

176. Release of B12 by SIMPle Diffusion, periplasmatic
   Adenosylcobalamin [cytosol] -> Adenosylcobalamin [periplasm]

177. 2-Oxoglutarate diffusion extracellular to periplasm
   2-Oxoglutarate [extracellular space] <-> 2-Oxoglutarate [periplasm]

178. 2-oxoglutarate reversible transport via symport, periplasmatic
   2-Oxoglutarate [periplasm] + proton [periplasm] <-> 2-Oxoglutarate [cytosol] + proton [cytosol]

179. L-alanyl-L-aspartate diffusion extracellular to periplasm
   L-alanyl-L-aspartate [extracellular space] <-> L-alanyl-L-aspartate [periplasm]

180. L-alanyl-L-aspartate transport via ABC system, periplasmatic
   L-alanyl-L-aspartate [periplasm] + ATP [cytosol] + Water [cytosol] -> ADP [cytosol] + L-alanyl-L-aspartate [cytosol] + proton [cytosol] + hydrogenphosphate [cytosol]

181. L-alanyl-L-glutamine diffusion extracellular to periplasm
   L-alanyl-L-glutamine [extracellular space] <-> L-alanyl-L-glutamine [periplasm]

182. L-alanyl-L-glutamine transport via ABC system, periplasmatic
   L-alanyl-L-glutamine [periplasm] + ATP [cytosol] + Water [cytosol] -> ADP [cytosol] + L-alanyl-L-glutamine [cytosol] + proton [cytosol] + hydrogenphosphate [cytosol]

183. L-alanyl-L-glutamate diffusion extracellular to periplasm
   L-alanyl-L-glutamate [extracellular space] <-> L-alanyl-L-glutamate [periplasm]

184. L-alanyl-L-glutamate transport via ABC system, periplasmatic
   L-alanyl-L-glutamate [periplasm] + ATP [cytosol] + Water [cytosol] -> ADP [cytosol] + L-alanyl-L-glutamate [cytosol] + proton [cytosol] + hydrogenphosphate [cytosol]

185. L-alanylglycine diffusion extracellular to periplasm
   L-alanylglycine [extracellular space] <-> L-alanylglycine [periplasm]

186. L-alanylglycine transport via ABC system, periplasmatic
   L-alanylglycine [periplasm] + ATP [cytosol] + Water [cytosol] -> ADP [cytosol] + L-alanylglycine [cytosol] + proton [cytosol] + hydrogenphosphate [cytosol]

187. L-alanyl-L-histidine diffusion extracellular to periplasm
   L-alanyl-L-histidine [extracellular space] <-> L-alanyl-L-histidine [periplasm]

188. L-alanyl-L-histidine transport via ABC system, periplasmatic
   L-alanyl-L-histidine [periplasm] + ATP [cytosol] + Water [cytosol] -> ADP [cytosol] + L-alanyl-L-histidine [cytosol] + proton [cytosol] + hydrogenphosphate [cytosol]

189. L-alanyl-L-leucine diffusion extracellular to periplasm
   L-alanyl-L-leucine [extracellular space] <-> L-alanyl-L-leucine [periplasm]

190. L-alanyl-L-leucine transport via ABC system, periplasmatic
   L-alanyl-L-leucine [periplasm] + ATP [cytosol] + Water [cytosol] -> ADP [cytosol] + L-alanyl-L-leucine [cytosol] + proton [cytosol] + hydrogenphosphate [cytosol]

191. L-alanyl-L-threonine diffusion extracellular to periplasm
   L-alanyl-L-threonine [extracellular space] <-> L-alanyl-L-threonine [periplasm]

192. L-alanyl-L-threonine transport via ABC system, periplasmatic
   L-alanyl-L-threonine [periplasm] + ATP [cytosol] + Water [cytosol] -> ADP [cytosol] + L-alanyl-L-threonine [cytosol] + proton [cytosol] + hydrogenphosphate [cytosol]

193. D-alanine diffusion extracellular to periplasm
   D-alanine [extracellular space] <-> D-alanine [periplasm]

194. D-Alanine Transport via Proton Symport, periplasmatic
   D-alanine [periplasm] + proton [periplasm] <-> D-alanine [cytosol] + proton [cytosol]

195. L-alanine diffusion extracellular to periplasm
   L-alanine [extracellular space] <-> L-alanine [periplasm]

196. Transport of Alanine via Pat4, periplasmatic
   L-alanine [periplasm] <-> L-alanine [cytosol]

197. L-alanine transport in via proton symport, periplasmatic
   L-alanine [periplasm] + proton [periplasm] -> L-alanine [cytosol] + proton [cytosol]

198. Allantoin diffusion extracellular to periplasm
   Allantoin [extracellular space] <-> Allantoin [periplasm]

199. Allatoin transport in via proton symport, periplasmatic
   Allantoin [periplasm] + proton [periplasm] <-> Allantoin [cytosol] + proton [cytosol]

200. 4-Hydroxyalprazolam Glucuronide diffusion extracellular to periplasm
   4-Hydroxyalprazolam Glucuronide [extracellular space] <-> 4-Hydroxyalprazolam Glucuronide [periplasm]

201. Glucuronate transport in via proton symport 4-Hydroxyalprazolam Glucuronide, periplasmatic
   4-Hydroxyalprazolam Glucuronide [periplasm] + proton [periplasm] -> 4-Hydroxyalprazolam Glucuronide [cytosol] + proton [cytosol]

202. beta-glucuronidase reaction product export 4-Hydroxyalprazolam, periplasmatic
   4-Hydroxyalprazolam [cytosol] -> 4-Hydroxyalprazolam [periplasm]

203. 4-Hydroxyalprazolam diffusion extracellular to periplasm
   4-Hydroxyalprazolam [extracellular space] <-> 4-Hydroxyalprazolam [periplasm]

204. Alpha-Hydroxyalprazolam Glucuronide diffusion extracellular to periplasm
   Alpha-Hydroxyalprazolam Glucuronide [extracellular space] <-> Alpha-Hydroxyalprazolam Glucuronide [periplasm]

205. Glucuronate transport in via proton symport Alpha-Hydroxyalprazolam Glucuronide, periplasmatic
   Alpha-Hydroxyalprazolam Glucuronide [periplasm] + proton [periplasm] -> Alpha-Hydroxyalprazolam Glucuronide [cytosol] + proton [cytosol]

206. beta-glucuronidase reaction product export Alpha-Hydroxyalprazolam, periplasmatic
   Alpha-Hydroxyalprazolam [cytosol] -> Alpha-Hydroxyalprazolam [periplasm]

207. Alpha-Hydroxyalprazolam diffusion extracellular to periplasm
   Alpha-Hydroxyalprazolam [extracellular space] <-> Alpha-Hydroxyalprazolam [periplasm]

208. Desmethylalfentanil Glucuronide (AM14 Glucuronide) diffusion extracellular to periplasm
   Desmethylalfentanil Glucuronide (AM14 Glucuronide) [extracellular space] <-> Desmethylalfentanil Glucuronide (AM14 Glucuronide) [periplasm]

209. Glucuronate transport in via proton symport Desmethylalfentanil Glucuronide (AM14 Glucuronide), periplasmatic
   Desmethylalfentanil Glucuronide (AM14 Glucuronide) [periplasm] + proton [periplasm] -> Desmethylalfentanil Glucuronide (AM14 Glucuronide) [cytosol] + proton [cytosol]

210. beta-glucuronidase reaction product export Desmethylalfentanil (AM14), periplasmatic
   Desmethylalfentanil (AM14) [cytosol] -> Desmethylalfentanil (AM14) [periplasm]

211. Desmethylalfentanil (AM14) diffusion extracellular to periplasm
   Desmethylalfentanil (AM14) [extracellular space] <-> Desmethylalfentanil (AM14) [periplasm]

212. beta-glucuronidase reaction product export AM1c (cyclosporine), periplasmatic
   AM1c (cyclosporine) [cytosol] -> AM1c (cyclosporine) [periplasm]

213. AM1c (cyclosporine) diffusion extracellular to periplasm
   AM1c (cyclosporine) [extracellular space] <-> AM1c (cyclosporine) [periplasm]

Subsystem: Transport, periplasmatic